One subsystem of AGORA2 Escherichia coli H397, a genome-scale metabolic model of Escherichia coli H397, version 2.01: 204 reactions and 77 genes (part 2 of 2).

reaction | equation | compartment | EC | gene rule | PMID
isotetradecanoyl-glycerol-3-phosphate O-acyltransferase | Glycerol 3-phosphate + H+ + fa1coa,Iso-C14:0 CoA Isotetradecanoyl-CoA -> 1-isotetradecanoyl-sn-glycerol 3-phosphate (12-methyl-tridecanoyl, iso-C14) + CoA | cytosol | 2.3.1.15 | WP_001272796.1 or (ESPG_RS06140 and ESPG_RS13680) | -
isotetradecanoyl-1-acylglycerol-3-phosphate O-acyltransferase | 1-isotetradecanoyl-sn-glycerol 3-phosphate (12-methyl-tridecanoyl, iso-C14) + fa1coa,Iso-C14:0 CoA Isotetradecanoyl-CoA -> CoA + H+ + 1,2-diisotetradecanoyl-sn-glycerol 3-phosphate (12-methyl-tridecanoyl, iso-C14) | cytosol | 2.3.1.51 | ESPG_RS06370 or WP_000965712.1 | -
isotetradecanoyl-phosphatidate cytidylyltransferase | CTP + H+ + 1,2-diisotetradecanoyl-sn-glycerol 3-phosphate (12-methyl-tridecanoyl, iso-C14) -> CDP-1,2-diisotetradecanoylglycerol (12-methyl-tridecanoyl, iso-C14) + Diphosphate | cytosol | 2.7.7.41 | ESPG_RS12360 or ESPG_RS18265 or WP_000922441.1 | -
isotetradecanoyl-CDPdiacylglycerolsn-glycerol-3-phosphate 3-phosphatidyltransferase | CDP-1,2-diisotetradecanoylglycerol (12-methyl-tridecanoyl, iso-C14) + Glycerol 3-phosphate -> CMP + H+ + Phosphatidylglycerophosphate (12-methyltridecanoyl, iso-C14) | cytosol | 2.7.8.5 | ESPG_RS18260 or WP_001160187.1 or ESPG_RS20440 | -
isotetradecanoyl-Phosphatidylglycerophosphate phosphohydrolase | H2O + Phosphatidylglycerophosphate (12-methyltridecanoyl, iso-C14) -> Phosphatidylglycerol (12-methyltridecanoyl, iso-C14) + phosphate | cytosol | 3.1.3.27 | (WP_000154049.1 or ESPG_RS16710) or (ESPG_RS17880 or WP_001256553.1) | -
isotetradecanoyl-CDPdiacylglycerol-serine O-phosphatidyltransferase | CDP-1,2-diisotetradecanoylglycerol (12-methyl-tridecanoyl, iso-C14) + L-serine -> CMP + H+ + Phosphatidylserine (12-methyl-tridecanoyl, iso-C14) | cytosol | 2.7.8.8 | ESPG_RS24520 | -
isotetradecanoyl-phosphatidylserine decarboxylase | H+ + Phosphatidylserine (12-methyl-tridecanoyl, iso-C14) -> CO2 + Phosphatidylethanolamine (12-methyl-tridecanoyl, iso-C14) | cytosol | 4.1.1.65 | ESPG_RS10030 | -
isopentadecanoyl-glycerol-3-phosphate O-acyltransferase | Glycerol 3-phosphate + H+ + fa3coa,Iso-C15:0 CoA Isopentadecanoyl-CoA -> 1-isopentadecanoyl-sn-glycerol 3-phosphate (13-methyl-tetradecanoyl, iso-C15) + CoA | cytosol | 2.3.1.15 | WP_001272796.1 or (ESPG_RS06140 and ESPG_RS13680) | -
isopentadecanoyl-1-acylglycerol-3-phosphate O-acyltransferase | 1-isopentadecanoyl-sn-glycerol 3-phosphate (13-methyl-tetradecanoyl, iso-C15) + fa3coa,Iso-C15:0 CoA Isopentadecanoyl-CoA -> CoA + H+ + 1,2-diisopentadecanoyl-sn-glycerol 3-phosphate (13-methyl-tetradecanoyl, iso-C15) | cytosol | 2.3.1.51 | WP_000965712.1 or ESPG_RS06370 | -
isopentadecanoyl-phosphatidate cytidylyltransferase | CTP + H+ + 1,2-diisopentadecanoyl-sn-glycerol 3-phosphate (13-methyl-tetradecanoyl, iso-C15) -> CDP-1,2-diisopentadecanoylglycerol (13-methyl-tetradecanoyl, iso-C15) + Diphosphate | cytosol | 2.7.7.41 | ESPG_RS18265 or WP_000922441.1 or ESPG_RS12360 | -
isopentadecanoyl-CDPdiacylglycerolsn-glycerol-3-phosphate 3-phosphatidyltransferase | CDP-1,2-diisopentadecanoylglycerol (13-methyl-tetradecanoyl, iso-C15) + Glycerol 3-phosphate -> CMP + H+ + Phosphatidylglycerophosphate (13-methyltetradecanoyl, iso-C15) | cytosol | 2.7.8.5 | WP_001160187.1 or ESPG_RS18260 or ESPG_RS20440 | -
isopentadecanoyl-Phosphatidylglycerophosphate phosphohydrolase | H2O + Phosphatidylglycerophosphate (13-methyltetradecanoyl, iso-C15) -> Phosphatidylglycerol (13-methyltetradecanoyl, iso-C15) + phosphate | cytosol | 3.1.3.27 | (WP_000154049.1 or ESPG_RS16710) or (ESPG_RS17880 or WP_001256553.1) | -
isopentadecanoyl-CDPdiacylglycerol-serine O-phosphatidyltransferase | CDP-1,2-diisopentadecanoylglycerol (13-methyl-tetradecanoyl, iso-C15) + L-serine -> CMP + H+ + Phosphatidylserine (13-methyl-tetradecanoyl, iso-C15) | cytosol | 2.7.8.8 | ESPG_RS24520 | -
isopentadecanoyl-phosphatidylserine decarboxylase | H+ + Phosphatidylserine (13-methyl-tetradecanoyl, iso-C15) -> CO2 + Phosphatidylethanolamine (13-methyl-tetradecanoyl, iso-C15) | cytosol | 4.1.1.65 | ESPG_RS10030 | -
isohexadecanoyl-glycerol-3-phosphate O-acyltransferase | Glycerol 3-phosphate + H+ + fa6coa,Iso-C16:0 CoA Isohexadecanoyl-CoA -> 1-isohexadecanoyl-sn-glycerol 3-phosphate (14-methyl-pentadecanoyl, iso-C16) + CoA | cytosol | 2.3.1.15 | WP_001272796.1 or (ESPG_RS13680 and ESPG_RS06140) | -
isohexadecanoyl-1-acylglycerol-3-phosphate O-acyltransferase | 1-isohexadecanoyl-sn-glycerol 3-phosphate (14-methyl-pentadecanoyl, iso-C16) + fa6coa,Iso-C16:0 CoA Isohexadecanoyl-CoA -> CoA + H+ + 1,2-diisohexadecanoyl-sn-glycerol 3-phosphate (14-methyl-pentadecanoyl, iso-C16) | cytosol | 2.3.1.51 | ESPG_RS06370 or WP_000965712.1 | -
isohexadecanoyl-phosphatidate cytidylyltransferase | CTP + H+ + 1,2-diisohexadecanoyl-sn-glycerol 3-phosphate (14-methyl-pentadecanoyl, iso-C16) -> CDP-1,2-diisohexadecanoylglycerol (14-methyl-pentadecanoyl, iso-C16) + Diphosphate | cytosol | 2.7.7.41 | ESPG_RS12360 or WP_000922441.1 or ESPG_RS18265 | -
isohexadecanoyl-CDPdiacylglycerolsn-glycerol-3-phosphate 3-phosphatidyltransferase | CDP-1,2-diisohexadecanoylglycerol (14-methyl-pentadecanoyl, iso-C16) + Glycerol 3-phosphate -> CMP + H+ + Phosphatidylglycerophosphate (14-methylpentadecanoyl, iso-C16) | cytosol | 2.7.8.5 | ESPG_RS18260 or WP_001160187.1 or ESPG_RS20440 | -
isohexadecanoyl-Phosphatidylglycerophosphate phosphohydrolase | H2O + Phosphatidylglycerophosphate (14-methylpentadecanoyl, iso-C16) -> Phosphatidylglycerol (14-methylpentadecanoyl, iso-C16) + phosphate | cytosol | 3.1.3.27 | (ESPG_RS16710 or WP_000154049.1) or (WP_001256553.1 or ESPG_RS17880) | -
isohexadecanoyl-CDPdiacylglycerol-serine O-phosphatidyltransferase | CDP-1,2-diisohexadecanoylglycerol (14-methyl-pentadecanoyl, iso-C16) + L-serine -> CMP + H+ + Phosphatidylserine (14-methyl-pentadecanoyl, iso-C16) | cytosol | 2.7.8.8 | ESPG_RS24520 | -
isohexadecanoyl-phosphatidylserine decarboxylase | H+ + Phosphatidylserine (14-methyl-pentadecanoyl, iso-C16) -> CO2 + Phosphatidylethanolamine (14-methyl-pentadecanoyl, iso-C16) | cytosol | 4.1.1.65 | ESPG_RS10030 | -
isoheptadecanoyl-glycerol-3-phosphate O-acyltransferase | Glycerol 3-phosphate + fa11coa, Iso-C17:0 CoA Isoheptadecanoyl-CoA -> 1-isoheptadecanoyl-sn-glycerol 3-phosphate (15-methyl-hexadecanoyl, iso-C17) + CoA | cytosol | 2.3.1.15 | WP_001272796.1 or (ESPG_RS13680 and ESPG_RS06140) | -
isoheptadecanoyl-1-acylglycerol-3-phosphate O-acyltransferase | 1-isoheptadecanoyl-sn-glycerol 3-phosphate (15-methyl-hexadecanoyl, iso-C17) + fa11coa, Iso-C17:0 CoA Isoheptadecanoyl-CoA -> CoA + 1,2-diisoheptadecanoyl-sn-glycerol 3-phosphate (15-methyl-hexadecanoyl, iso-C17) | cytosol | 2.3.1.51 | ESPG_RS06370 or WP_000965712.1 | -
isoheptadecanoyl-phosphatidate cytidylyltransferase | CTP + H+ + 1,2-diisoheptadecanoyl-sn-glycerol 3-phosphate (15-methyl-hexadecanoyl, iso-C17) -> CDP-1,2-diisoheptadecanoylglycerol (15-methyl-hexadecanoyl, iso-C17) + Diphosphate | cytosol | 2.7.7.41 | ESPG_RS18265 or WP_000922441.1 or ESPG_RS12360 | -
isoheptadecanoyl-CDPdiacylglycerolsn-glycerol-3-phosphate 3-phosphatidyltransferase | CDP-1,2-diisoheptadecanoylglycerol (15-methyl-hexadecanoyl, iso-C17) + Glycerol 3-phosphate -> CMP + H+ + Phosphatidylglycerophosphate (15-methyl-hexadecanoyl, iso-C17) | cytosol | 2.7.8.5 | ESPG_RS18260 or WP_001160187.1 or ESPG_RS20440 | -
isoheptadecanoyl-Phosphatidylglycerophosphate phosphohydrolase | H2O + Phosphatidylglycerophosphate (15-methyl-hexadecanoyl, iso-C17) -> Phosphatidylglycerol (15-methyl-hexadecanoyl, iso-C17) + phosphate | cytosol | 3.1.3.27 | (ESPG_RS16710 or WP_000154049.1) or (WP_001256553.1 or ESPG_RS17880) | -
isoheptadecanoyl-CDPdiacylglycerol-serine O-phosphatidyltransferase | CDP-1,2-diisoheptadecanoylglycerol (15-methyl-hexadecanoyl, iso-C17) + L-serine -> CMP + H+ + Phosphatidylserine (15-methyl-hexadecanoyl, iso-C17) | cytosol | 2.7.8.8 | ESPG_RS24520 | -
isoheptadecanoyl-phosphatidylserine decarboxylase | H+ + Phosphatidylserine (15-methyl-hexadecanoyl, iso-C17) -> CO2 + Phosphatidylethanolamine (15-methyl-hexadecanoyl, iso-C17) | cytosol | 4.1.1.65 | ESPG_RS10030 | -
Glycerol-3-Phosphate Dehydrogenase (NAD) | Glycerol 3-phosphate + NAD+ <-> Dihydroxyacetone phosphate + H+ + NADH | cytosol | 1.1.1.94 | ESPG_RS03475 or ESPG_RS03475 | -
Alkaline Phosphatase | Dihydroxyacetone phosphate + H2O -> glycerone + phosphate | cytosol | 3.1.3.1 | (WP_000814404.1 or ESPG_RS16875) or WP_000114251.1 | -
Acyl-CoA:glycerone-phosphate O-acyltransferase | Acyl coenzyme A + Dihydroxyacetone phosphate <-> 1-acylglycerone 3-phosphate(2-) + CoA + H+ | cytosol | - | WP_001122785.1 or ESPG_RS08815 | -
glycerol-3-phosphate dehydrogenase (NADP) | Glycerol 3-phosphate + NADP+ -> Dihydroxyacetone phosphate + H+ + NADPH | cytosol | 1.1.1.94 | ESPG_RS03475 or ESPG_RS03475 | -
glycerol-3-phosphate dehydrogenase (ubiquinone-8) | Glycerol 3-phosphate + Ubiquinone-8 -> Dihydroxyacetone phosphate + Ubiquinol-8 | cytosol | 1.1.99.5 | WP_000448161.1 | -
glycerol-3-phosphate dehydrogenase (menaquinone-8) | Glycerol 3-phosphate + Menaquinone 8 -> Dihydroxyacetone phosphate + Menaquinol 8 | cytosol | 1.1.99.5 | ESPG_RS04435 or ((WP_001209932.1 or ESPG_RS22745) and ESPG_RS22740) | -
glycerol-3-phosphate dehydrogenase (demethylmenaquinone-8) | 2-Demethylmenaquinone 8 + Glycerol 3-phosphate -> 2-Demethylmenaquinol 8 + Dihydroxyacetone phosphate | cytosol | 1.1.99.5 | ESPG_RS04435 or ((ESPG_RS22745 or WP_001209932.1) and ESPG_RS22740) | -
glycerol 3 phosphate dehydrogenase FAD irreversible | FAD + Glycerol 3-phosphate -> Dihydroxyacetone phosphate + FADH2 | cytosol | - | (WP_001209932.1 or ESPG_RS22745) or ESPG_RS04435 or ESPG_RS22740 or WP_000448161.1 | -
Phosphatidylserine syntase (n-C14:0) | CDP-1,2-ditetradecanoylglycerol + L-serine -> CMP + H+ + phosphatidylserine (ditetradecanoyl, n-C14:0) | cytosol | 2.7.8.8 | ESPG_RS24520 | -
Phosphatidylserine decarboxylase (n-C14:0) | H+ + phosphatidylserine (ditetradecanoyl, n-C14:0) -> CO2 + phosphatidylethanolamine (ditetradecanoyl, n-C14:0) | cytosol | 4.1.1.65 | ESPG_RS10030 | -
N-Acyl-L-amino-acid amidohydrolase | N-Acyl-L-amino acid + H2O <-> R total + H+ + L-2-Amino acid | cytosol | - | WP_001277797.1 | -
6-carboxyhexanoate-CoA ligase | ATP + CoA + Pimelate -> AMP + Pimeloyl-CoA + Diphosphate | cytosol | 6.2.1.14 | - | -
diacylglycerol kinase (n-C12:0) | 1,2-Diacyl-sn-glycerol (didodecanoyl, n-C12:0) + ATP -> ADP + H+ + 1,2-didodecanoyl-sn-glycerol 3-phosphate | cytosol | 2.7.1.107 | WP_000002899.1 or ESPG_RS08990 | -
diacylglycerol kinase (n-C14:0) | 1,2-Diacyl-sn-glycerol (ditetradecanoyl, n-C14:0) + ATP -> ADP + H+ + 1,2-ditetradecanoyl-sn-glycerol 3-phosphate | cytosol | 2.7.1.107 | ESPG_RS08990 or WP_000002899.1 | -
diacylglycerol kinase (n-C14:1) | 1,2-Diacyl-sn-glycerol (ditetradec-7-enoyl, n-C14:1) + ATP -> ADP + H+ + 1,2-ditetradec-7-enoyl-sn-glycerol 3-phosphate | cytosol | 2.7.1.107 | WP_000002899.1 or ESPG_RS08990 | -
diacylglycerol kinase (n-C16:0) | 1,2-Diacyl-sn-glycerol (dihexadecanoyl, n-C16:0) + ATP -> ADP + H+ + 1,2-dihexadecanoyl-sn-glycerol 3-phosphate | cytosol | 2.7.1.107 | ESPG_RS08990 or WP_000002899.1 | -
diacylglycerol kinase (n-C16:1) | 1,2-Diacyl-sn-glycerol (dihexadec-9-enoyl, n-C16:1) + ATP -> ADP + H+ + 1,2-dihexadec-9-enoyl-sn-glycerol 3-phosphate | cytosol | 2.7.1.107 | ESPG_RS08990 or WP_000002899.1 | -
diacylglycerol kinase (n-C18:0) | 1,2-Diacyl-sn-glycerol (dioctadecanoyl, n-C18:0) + ATP -> ADP + H+ + 1,2-dioctadecanoyl-sn-glycerol 3-phosphate | cytosol | 2.7.1.107 | ESPG_RS08990 or WP_000002899.1 | -
diacylglycerol kinase (n-C18:1) | 1,2-Diacyl-sn-glycerol (dioctadec-11-enoyl, n-C18:1) + ATP -> ADP + H+ + 1,2-dioctadec-11-enoyl-sn-glycerol 3-phosphate | cytosol | 2.7.1.107 | ESPG_RS08990 or WP_000002899.1 | -
Ethanolamine-Phosphate Cytidylyltransferase | (2-Aminoethyl)phosphonate + CTP + H+ -> CMP-2-aminoethylphosphonate + Diphosphate | cytosol | 2.7.7.14 | ESPG_RS15785 | -
Glycerophosphodiester Phosphodiesterase (Glycerophosphocholine) | sn-Glycero-3-phosphocholine + H2O -> Choline + Glycerol 3-phosphate + H+ | cytosol | 3.1.4.2, 3.1.4.46 | (WP_000073603.1 or ESPG_RS04295 or WP_000779084.1) or ESPG_RS22730 | -
Choline dehydrogenase (NADP) | Choline + NADP+ <-> betaine aldehyde + H+ + NADPH | cytosol | - | WP_000135343.1 or ESPG_RS18560 or WP_001058819.1 or ESPG_RS10585 or WP_000234743.1 or WP_000061766.1 or WP_001362788.1 or ESPG_RS12705 or ESPG_RS15615 or WP_000737377.1 or WP_000645197.1 or ESPG_RS17060 or ESPG_RS02140 or ESPG_RS03560 | -
Phosphatidylcholine:Sterol O-Acyltransferase | cholesterol + Phosphatidylcholine -> lysophosphatidylcholine + cholesterol ester | cytosol | 2.3.1.43 | ESPG_RS15175 or WP_000638121.1 or WP_000524959.1 | -
Lysolecithin 2,3-acylmutase | 2-Acyl-Sn-Glycero-3-Phosphocholine <-> lysophosphatidylcholine | cytosol | - | ESPG_RS05630 or WP_000071137.1 | -
anteisoheptadecanoyl-Diacylglycerol kinase | 1,2-Dianteisoheptadecanoyl-sn-glycerol + ATP -> ADP + H+ + 1,2-dianteisoheptadecanoyl-sn-glycerol 3-phosphate (14-methyl-hexadecanoyl, anteiso-C17) | cytosol | 2.7.1.107 | ESPG_RS08990 or WP_000002899.1 | -
anteisopentadecanoyl-Diacylglycerol kinase | 1,2-Dianteisopentadecanoyl-sn-glycerol + ATP -> ADP + H+ + 1,2-dianteisopentadecanoyl-sn-glycerol 3-phosphate (12-methyl-tetradecanoyl, anteiso-C15) | cytosol | 2.7.1.107 | WP_000002899.1 or ESPG_RS08990 | -
isoheptadecanoyl-Diacylglycerol kinase | 1,2-Diisoheptadecanoyl-sn-glycerol + ATP -> ADP + H+ + 1,2-diisoheptadecanoyl-sn-glycerol 3-phosphate (15-methyl-hexadecanoyl, iso-C17) | cytosol | 2.7.1.107 | WP_000002899.1 or ESPG_RS08990 | -
isohexadecanoyl-Diacylglycerol kinase | 1,2-Diisohexadecanoyl-sn-glycerol + ATP -> ADP + H+ + 1,2-diisohexadecanoyl-sn-glycerol 3-phosphate (14-methyl-pentadecanoyl, iso-C16) | cytosol | 2.7.1.107 | ESPG_RS08990 or WP_000002899.1 | -
isopentadecanoyl-Diacylglycerol kinase | 1,2-Diisopentadecanoyl-sn-glycerol + ATP -> ADP + H+ + 1,2-diisopentadecanoyl-sn-glycerol 3-phosphate (13-methyl-tetradecanoyl, iso-C15) | cytosol | 2.7.1.107 | WP_000002899.1 or ESPG_RS08990 | -
isotetradecanoyl-Diacylglycerol kinase | 1,2-Diisotetradecanoyl-sn-glycerol + ATP -> ADP + H+ + 1,2-diisotetradecanoyl-sn-glycerol 3-phosphate (12-methyl-tridecanoyl, iso-C14) | cytosol | 2.7.1.107 | WP_000002899.1 or ESPG_RS08990 | -
Lysophospholipase L1 (2-acylglycerophosphoethanolamine, n-C12:0) | 1-Acyl-sn-glycero-3-phosphoethanolamine (n-C12:0) + H2O -> laurate + sn-Glycero-3-phosphoethanolamine + H+ | cytosol | 3.1.1.5 | ESPG_RS01180 or WP_000487668.1 | -
Glycerophosphodiester phosphodiesterase (Glycerophosphoethanolamine) | sn-Glycero-3-phosphoethanolamine + H2O -> Ethanolamine + Glycerol 3-phosphate + H+ | cytosol | 3.1.4.46 | (WP_000073603.1 or WP_000779084.1 or ESPG_RS04295) or ESPG_RS22730 | -
Lysophospholipase L1 (2-acylglycerophosphoethanolamine, n-C14:0) | 1-Acyl-sn-glycero-3-phosphoethanolamine (n-C14:0) + H2O -> sn-Glycero-3-phosphoethanolamine + H+ + tetradecanoate (n-C14:0) | cytosol | 3.1.1.5 | ESPG_RS01180 or WP_000487668.1 | -
Lysophospholipase L1 (2-acylglycerophosphoethanolamine, n-C14:1) | 1-Acyl-sn-glycero-3-phosphoethanolamine (n-C14:1) + H2O -> sn-Glycero-3-phosphoethanolamine + H+ + tetradecenoate (n-C14:1) | cytosol | 3.1.1.5 | ESPG_RS01180 or WP_000487668.1 | -
Lysophospholipase L1 (2-acylglycerophosphoethanolamine, n-C16:0) | 1-Acyl-sn-glycero-3-phosphoethanolamine (n-C16:0) + H2O -> sn-Glycero-3-phosphoethanolamine + H+ + Hexadecanoate (n-C16:0) | cytosol | 3.1.1.5 | ESPG_RS01180 or WP_000487668.1 | -
Lysophospholipase L1 (2-acylglycerophosphoethanolamine, n-C16:1) | 1-Acyl-sn-glycero-3-phosphoethanolamine (n-C16:1) + H2O -> sn-Glycero-3-phosphoethanolamine + H+ + Hexadecenoate (n-C16:1) | cytosol | 3.1.1.5 | WP_000487668.1 or ESPG_RS01180 | -
Lysophospholipase L1 (2-acylglycerophosphoethanolamine, n-C18:0) | 1-Acyl-sn-glycero-3-phosphoethanolamine (n-C18:0) + H2O -> sn-Glycero-3-phosphoethanolamine + H+ + octadecanoate (n-C18:0) | cytosol | 3.1.1.5 | ESPG_RS01180 or WP_000487668.1 | -
Lysophospholipase L1 (2-acylglycerophosphoethanolamine, n-C18:1) | 1-Acyl-sn-glycero-3-phosphoethanolamine (n-C18:1) + H2O -> sn-Glycero-3-phosphoethanolamine + H+ + octadecenoate (n-C18:1) | cytosol | 3.1.1.5 | ESPG_RS01180 or WP_000487668.1 | -
Lysophospholipase L1 (2-acylglycerophosphoglycerol, n-C12:0) | 1-Acyl-sn-glycero-3-phosphoglycerol (n-C12:0) + H2O -> laurate + Glycerophosphoglycerol + H+ | cytosol | 3.1.1.5 | ESPG_RS01180 or WP_000487668.1 | -
Glycerophosphodiester phosphodiesterase (Glycerophosphoglycerol) | Glycerophosphoglycerol + H2O -> Glycerol 3-phosphate + Glycerol + H+ | cytosol | 3.1.4.46 | (WP_000073603.1 or ESPG_RS04295 or WP_000779084.1) or ESPG_RS22730 | -
Lysophospholipase L1 (2-acylglycerophosphoglycerol, n-C14:0) | 1-Acyl-sn-glycero-3-phosphoglycerol (n-C14:0) + H2O -> Glycerophosphoglycerol + H+ + tetradecanoate (n-C14:0) | cytosol | 3.1.1.5 | WP_000487668.1 or ESPG_RS01180 | -
Lysophospholipase L1 (2-acylglycerophosphoglycerol, n-C14:1) | 1-Acyl-sn-glycero-3-phosphoglycerol (n-C14:1) + H2O -> Glycerophosphoglycerol + H+ + tetradecenoate (n-C14:1) | cytosol | 3.1.1.5 | ESPG_RS01180 or WP_000487668.1 | -
Lysophospholipase L1 (2-acylglycerophosphoglycerol, n-C16:0) | 1-Acyl-sn-glycero-3-phosphoglycerol (n-C16:0) + H2O -> Glycerophosphoglycerol + H+ + Hexadecanoate (n-C16:0) | cytosol | 3.1.1.5 | WP_000487668.1 or ESPG_RS01180 | -
Lysophospholipase L1 (2-acylglycerophosphoglycerol, n-C16:1) | 1-Acyl-sn-glycero-3-phosphoglycerol (n-C16:1) + H2O -> Glycerophosphoglycerol + H+ + Hexadecenoate (n-C16:1) | cytosol | 3.1.1.5 | WP_000487668.1 or ESPG_RS01180 | -
Lysophospholipase L1 (2-acylglycerophosphoglycerol, n-C18:0) | 1-Acyl-sn-glycero-3-phosphoglycerol (n-C18:0) + H2O -> Glycerophosphoglycerol + H+ + octadecanoate (n-C18:0) | cytosol | 3.1.1.5 | WP_000487668.1 or ESPG_RS01180 | -
Lysophospholipase L1 (2-acylglycerophosphoglycerol, n-C18:1) | 1-Acyl-sn-glycero-3-phosphoglycerol (n-C18:1) + H2O -> Glycerophosphoglycerol + H+ + octadecenoate (n-C18:1) | cytosol | 3.1.1.5 | ESPG_RS01180 or WP_000487668.1 | -
Lysophospholipase L2 (2-acylglycerophosphotidate, n-C12:0) | 2-dodecanoyl-sn-glycerol 3-phosphate + H2O -> laurate + Glycerol 3-phosphate + 2 H+ | cytosol | 3.1.1.5 | ESPG_RS01180 or WP_000487668.1 | -
Lysophospholipase L2 (2-acylglycerophosphotidate, n-C14:0) | 2-tetradecanoyl-sn-glycerol 3-phosphate + H2O -> Glycerol 3-phosphate + 2 H+ + tetradecanoate (n-C14:0) | cytosol | 3.1.1.5 | ESPG_RS01180 or WP_000487668.1 | -
Lysophospholipase L2 (2-acylglycerophosphotidate, n-C14:1) | 2-tetradec-7-enoyl-sn-glycerol 3-phosphate + H2O -> Glycerol 3-phosphate + 2 H+ + tetradecenoate (n-C14:1) | cytosol | 3.1.1.5 | WP_000487668.1 or ESPG_RS01180 | -
Lysophospholipase L2 (2-acylglycerophosphotidate, n-C16:0) | 2-hexadecanoyl-sn-glycerol 3-phosphate + H2O -> Glycerol 3-phosphate + 2 H+ + Hexadecanoate (n-C16:0) | cytosol | 3.1.1.5 | WP_000487668.1 or ESPG_RS01180 | -
Lysophospholipase L2 (2-acylglycerophosphotidate, n-C16:1) | 2-hexadec-9-enoyl-sn-glycerol 3-phosphate + H2O -> Glycerol 3-phosphate + 2 H+ + Hexadecenoate (n-C16:1) | cytosol | 3.1.1.5 | WP_000487668.1 or ESPG_RS01180 | -
Lysophospholipase L2 (2-acylglycerophosphotidate, n-C18:0) | 2-octadecanoyl-sn-glycerol 3-phosphate + H2O -> Glycerol 3-phosphate + 2 H+ + octadecanoate (n-C18:0) | cytosol | 3.1.1.5 | WP_000487668.1 or ESPG_RS01180 | -
Lysophospholipase L2 (2-acylglycerophosphotidate, n-C18:1) | 2-octadec-11-enoyl-sn-glycerol 3-phosphate + H2O -> Glycerol 3-phosphate + 2 H+ + octadecenoate (n-C18:1) | cytosol | 3.1.1.5 | ESPG_RS01180 or WP_000487668.1 | -
Lysophospholipase L2 (2-acylglycerophosphoethanolamine, n-C12:0) | 2-Acyl-sn-glycero-3-phosphoethanolamine (n-C12:0) + H2O -> laurate + sn-Glycero-3-phosphoethanolamine + H+ | cytosol | 3.1.1.5 | WP_000487668.1 or ESPG_RS01180 | -
Lysophospholipase L2 (2-acylglycerophosphoethanolamine, n-C14:0) | 2-Acyl-sn-glycero-3-phosphoethanolamine (n-C14:0) + H2O -> sn-Glycero-3-phosphoethanolamine + H+ + tetradecanoate (n-C14:0) | cytosol | 3.1.1.5 | ESPG_RS01180 or WP_000487668.1 | -
Lysophospholipase L2 (2-acylglycerophosphoethanolamine, n-C14:1) | 2-Acyl-sn-glycero-3-phosphoethanolamine (n-C14:1) + H2O -> sn-Glycero-3-phosphoethanolamine + H+ + tetradecenoate (n-C14:1) | cytosol | 3.1.1.5 | WP_000487668.1 or ESPG_RS01180 | -
Lysophospholipase L2 (2-acylglycerophosphoethanolamine, n-C16:0) | 2-Acyl-sn-glycero-3-phosphoethanolamine (n-C16:0) + H2O -> sn-Glycero-3-phosphoethanolamine + H+ + Hexadecanoate (n-C16:0) | cytosol | 3.1.1.5 | ESPG_RS01180 or WP_000487668.1 | -
Lysophospholipase L2 (2-acylglycerophosphoethanolamine, n-C16:1) | 2-Acyl-sn-glycero-3-phosphoethanolamine (n-C16:1) + H2O -> sn-Glycero-3-phosphoethanolamine + H+ + Hexadecenoate (n-C16:1) | cytosol | 3.1.1.5 | ESPG_RS01180 or WP_000487668.1 | -
Lysophospholipase L2 (2-acylglycerophosphoethanolamine, n-C18:0) | 2-Acyl-sn-glycero-3-phosphoethanolamine (n-C18:0) + H2O -> sn-Glycero-3-phosphoethanolamine + H+ + octadecanoate (n-C18:0) | cytosol | 3.1.1.5 | WP_000487668.1 or ESPG_RS01180 | -
Lysophospholipase L2 (2-acylglycerophosphoethanolamine, n-C18:1) | 2-Acyl-sn-glycero-3-phosphoethanolamine (n-C18:1) + H2O -> sn-Glycero-3-phosphoethanolamine + H+ + octadecenoate (n-C18:1) | cytosol | 3.1.1.5 | WP_000487668.1 or ESPG_RS01180 | -
Lysophospholipase L2 (2-acylglycerophosphoglycerol, n-C12:0) | 2-Acyl-sn-glycero-3-phosphoglycerol (n-C12:0) + H2O -> laurate + Glycerophosphoglycerol + H+ | cytosol | 3.1.1.5 | WP_000487668.1 or ESPG_RS01180 | -
Lysophospholipase L2 (2-acylglycerophosphoglycerol, n-C14:0) | 2-Acyl-sn-glycero-3-phosphoglycerol (n-C14:0) + H2O -> Glycerophosphoglycerol + H+ + tetradecanoate (n-C14:0) | cytosol | 3.1.1.5 | WP_000487668.1 or ESPG_RS01180 | -
Lysophospholipase L2 (2-acylglycerophosphoglycerol, n-C14:1) | 2-Acyl-sn-glycero-3-phosphoglycerol (n-C14:1) + H2O -> Glycerophosphoglycerol + H+ + tetradecenoate (n-C14:1) | cytosol | 3.1.1.5 | ESPG_RS01180 or WP_000487668.1 | -
Lysophospholipase L2 (2-acylglycerophosphoglycerol, n-C16:0) | 2-Acyl-sn-glycero-3-phosphoglycerol (n-C16:0) + H2O -> Glycerophosphoglycerol + H+ + Hexadecanoate (n-C16:0) | cytosol | 3.1.1.5 | WP_000487668.1 or ESPG_RS01180 | -
Lysophospholipase L2 (2-acylglycerophosphoglycerol, n-C16:1) | 2-Acyl-sn-glycero-3-phosphoglycerol (n-C16:1) + H2O -> Glycerophosphoglycerol + H+ + Hexadecenoate (n-C16:1) | cytosol | 3.1.1.5 | ESPG_RS01180 or WP_000487668.1 | -
Lysophospholipase L2 (2-acylglycerophosphoglycerol, n-C18:0) | 2-Acyl-sn-glycero-3-phosphoglycerol (n-C18:0) + H2O -> Glycerophosphoglycerol + H+ + octadecanoate (n-C18:0) | cytosol | 3.1.1.5 | ESPG_RS01180 or WP_000487668.1 | -
Lysophospholipase L2 (2-acylglycerophosphoglycerol, n-C18:1) | 2-Acyl-sn-glycero-3-phosphoglycerol (n-C18:1) + H2O -> Glycerophosphoglycerol + H+ + octadecenoate (n-C18:1) | cytosol | 3.1.1.5 | WP_000487668.1 or ESPG_RS01180 | -
Serine-phosphoethanolamine ethanolaminephosphohydrolase | H2O + Serine phosphoethanolamine <-> O-phosphonatoethanaminium(1-) + H+ + L-serine | cytosol | - | ESPG_RS06280 | -
Phosphoethanolamine Cytidyltransferase | CTP + O-phosphonatoethanaminium(1-) + H+ -> CDP-ethanolamine(1-) + Diphosphate | cytosol | 2.7.7.14 | ESPG_RS15785 | -
Alkyl Acylglycerol Phosphoethanolamine Transferase | 1-alkyl 2-acylglycerol + CDP-ethanolamine(1-) + H+ -> 1-alkyl 2-acylglycerol 3-phosphoethanolamine + CMP + H2O | cytosol | - | ESPG_RS11835 or WP_000964131.1 | -
S-Adenosyl-L-Methionine:Ethanolamine-Phosphate N-Methyltransferase | S-Adenosyl-L-methionine + O-phosphonatoethanaminium(1-) <-> N-methylethanolaminium phosphate(1-) + S-Adenosyl-L-homocysteine + H+ | cytosol | 2.1.1.103 | WP_000139094.1 | -
CTP:N-methylethanolamine-phosphate cytidylyltransferase | N-methylethanolaminium phosphate(1-) + CTP + H+ <-> CDP-N-methylethanolamine + Diphosphate | cytosol | - | ESPG_RS07905 or WP_000246149.1 | -

Subsystem: Glycerophospholipid metabolism